Cardiolipin Biosynthesis CL(13:0/i-16:0/i-20:0/24:0) (SMP0198217)

Organism: Homo sapiens
Category: Metabolic

Summary
Cardiolipin (CL) is an important component of the inner mitochondrial membrane where it constitutes about 20% of the total lipid composition. It is essential for the optimal function of numerous enzymes that are involved in mitochondrial energy metabolism (Wikipedia). Cardiolipin biosynthesis occurs mainly in the mitochondria, but there also exists an alternative synthesis route for CDP-diacylglycerol that takes place in the endoplasmic reticulum. This second route may supplement this pathway. All membrane-localized enzymes are coloured dark green in the image. First, dihydroxyacetone phosphate (or glycerone phosphate) from glycolysis is used by the cytosolic enzyme glycerol-3-phosphate dehydrogenase [NAD(+)] to synthesize sn-glycerol 3-phosphate. Second, the mitochondrial outer membrane enzyme glycerol-3-phosphate acyltransferase esterifies an acyl-group to the sn-1 position of sn-glycerol 3-phosphate to form 1-acyl-sn-glycerol 3-phosphate (lysophosphatidic acid or LPA). Third, the enzyme 1-acyl-sn-glycerol-3-phosphate acyltransferase converts LPA into phosphatidic acid (PA or 1,2-diacyl-sn-glycerol 3-phosphate) by esterifying an acyl-group to the sn-2 position of the glycerol backbone. PA is then transferred to the inner mitochondrial membrane to continue cardiolipin synthesis. Fourth, magnesium-dependent phosphatidate cytidylyltransferase catalyzes the conversion of PA into CDP-diacylglycerol. Fifth, CDP-diacylglycerol--glycerol-3-phosphate 3-phosphatidyltransferase synthesizes phosphatidylglycerophosphate (PGP). Sixth, phosphatidylglycerophosphatase and protein-tyrosine phosphatase dephosphorylates PGP to form phosphatidylglycerol (PG). Last, cardiolipin synthase catalyzes the synthesis of cardiolipin by transferring a phosphatidyl group from a second CDP-diacylglycerol to PG. It requires a divalent metal cation cofactor.

References
PMID 16678169, PMID 21173190, PMID 22409430, PMID 16460752, PMID 24549054, PMID 7772607, PMID 14702039, PMID 17974005